Cardiolipin Biosynthesis CL(10:0/12:0/17:0/i-20:0) (SMP0176583, PW178275)

Organism: Homo sapiens
Category: Metabolite Pathway / Metabolic

Summary:
Cardiolipin (CL) is an important component of the inner mitochondrial membrane where it constitutes about 20% of the total lipid composition. It is essential for the optimal function of numerous enzymes that are involved in mitochondrial energy metabolism (Wikipedia). Cardiolipin biosynthesis occurs mainly in the mitochondria, but there also exists an alternative synthesis route for CDP-diacylglycerol that takes place in the endoplasmic reticulum. This second route may supplement this pathway. All membrane-localized enzymes are coloured dark green in the image. First, dihydroxyacetone phosphate (or glycerone phosphate) from glycolysis is used by the cytosolic enzyme glycerol-3-phosphate dehydrogenase [NAD(+)] to synthesize sn-glycerol 3-phosphate. Second, the mitochondrial outer membrane enzyme glycerol-3-phosphate acyltransferase esterifies an acyl-group to the sn-1 position of sn-glycerol 3-phosphate to form 1-acyl-sn-glycerol 3-phosphate (lysophosphatidic acid or LPA). Third, the enzyme 1-acyl-sn-glycerol-3-phosphate acyltransferase converts LPA into phosphatidic acid (PA or 1,2-diacyl-sn-glycerol 3-phosphate) by esterifying an acyl-group to the sn-2 position of the glycerol backbone. PA is then transferred to the inner mitochondrial membrane to continue cardiolipin synthesis. Fourth, magnesium-dependent phosphatidate cytidylyltransferase catalyzes the conversion of PA into CDP-diacylglycerol. Fifth, CDP-diacylglycerol--glycerol-3-phosphate 3-phosphatidyltransferase synthesizes phosphatidylglycerophosphate (PGP). Sixth, phosphatidylglycerophosphatase and protein-tyrosine phosphatase dephosphorylates PGP to form phosphatidylglycerol (PG). Last, cardiolipin synthase catalyzes the synthesis of cardiolipin by transferring a phosphatidyl group from a second CDP-diacylglycerol to PG. It requires a divalent metal cation cofactor.

References:
PMID 16678169, PMID 21173190, PMID 22409430, PMID 16460752, PMID 24549054, PMID 7772607, PMID 14702039, PMID 17974005